Pathway: Quorum sensing - Moraxella catarrhalis 25240
KEGG pathway mcs02024
Organism: Moraxella catarrhalis 25240 (Prokaryotes > Bacteria > other Gammaproteobacteria > Moraxella)
The steps and any description are KEGG's general ones. This genome's genes are matched to them by orthology.
Class: Cellular Processes > Cellular community - prokaryotes

Quorum sensing (QS) is a regulatory system that allows bacteria to share information about cell density and adjust gene expression accordingly. All QS bacteria produce and release chemical signal molecules called autoinducers (AIs) that increase in concentration as a function of cell density. The most commonly studied AIs belong to one of the following three categories: acylated homoserine lactones, also referred to as AI-1, used by Gram-negative bacteria; peptide signals, used by Gram-positive bacteria; and AI-2, used by both Gram-negative and Gram-positive bacteria. QS can be divided into at least 4 steps: production of AIs by the bacterial cell; release of AIs, either actively or passively, into the surrounding environment; recognition of AIs by specific receptors; and leading to changes in gene regulation once they exceed a threshold concentration. The processes controlled by QS include virulence, competence, conjugation, antibiotic production, motility, sporulation, and biofilm formation.

## Genes
- hfq (DR90_972): RNA chaperone Hfq [K03666]
- DR90_1663: hypothetical protein [K01657; EC 4.1.3.27]
- trpG (DR90_1024): anthranilate synthase component II [K01658; EC 4.1.3.27]
- DR90_748: 3-deoxy-7-phosphoheptulonate synthase [K01626; EC 2.5.1.54]
- DR90_233: bacterial extracellular solute-binding family protein [K02055]
- DR90_236: binding--dependent transport system inner membrane component family protein [K02053]
- DR90_235: binding--dependent transport system inner membrane component family protein [K02054]
- DR90_237: ABC transporter family protein [K02052]
- DR90_536: AMP-binding enzyme family protein [K01897; EC 6.2.1.3]
- DR90_537: AMP-binding enzyme family protein [K01897; EC 6.2.1.3]
- DR90_1530: ferric uptake regulator family protein [K09823]
- ribA (DR90_515): GTP cyclohydrolase II [K01497; EC 3.5.4.25]
- ribD (DR90_82): riboflavin biosynthesis protein RibD [K11752; EC 3.5.4.26, 1.1.1.193]
- oprM (DR90_1431): outer membrane protein oprM [K18139]
- DR90_617: bacterial extracellular solute-binding s, 5 Middle family protein [K15580]
- DR90_612: binding--dependent transport system inner membrane component family protein [K15581]
- DR90_614: binding--dependent transport system inner membrane component family protein [K15582]
- DR90_615: hypothetical protein [K15583]
- DR90_616: ABC transporter family protein [K10823]
- yidC (DR90_79): membrane protein insertase, YidC/Oxa1 family [K03217]
- secE (DR90_1649): preprotein translocase, SecE subunit [K03073]
- secG (DR90_192): preprotein translocase, SecG subunit [K03075]
- secY (DR90_380): preprotein translocase, SecY subunit [K03076]
- yajC (DR90_890): preprotein translocase, YajC subunit [K03210]
- secA (DR90_1692): preprotein translocase, SecA subunit [K03070; EC 7.4.2.8]
- ftsY (DR90_960): signal recognition particle-docking protein FtsY [K03110]
- secB (DR90_652): protein-export chaperone SecB [K03071]
- ffh (DR90_579): signal recognition particle protein [K03106; EC 3.6.5.4]
